One subsystem of model_modified (SysBioChalmers/EnzymeConstrained_humanModels), a genome-scale metabolic model of Homo sapiens: 152 reactions and 113 genes.

1. Gamma-Glutamyltransferase, EC 2.3.2.2
   H+ + leukotriene C4 -> 5-L-gamma-glutamyl + LTD4  (extracellular)
   Genes: GGT1 or GGT7
   Evidence: PMID 6122208

2. HMR_1088, EC 2.3.1.-
   CoA + H+ + N-acetyl-LTE4 <-> acetyl-CoA + leukotriene E4  (cytosol)
   Genes: ZDHHC6 or LPCAT2 or NAT14 or SH3GLB1 or ZDHHC8 or NAA10 or PORCN or PLA2G15 or ZDHHC2 or YKT6 or NAT9 or NAA40 or LPCAT3 or NAA50 or NAA60 or LPGAT1 or MBOAT7 or PLAAT2 or NAT10 or ZDHHC4 or ESCO1 or LIPT1 or LPCAT1 or ZDHHC7 or ZDHHC5 or ZDHHC12 or ZDHHC3 or ZDHHC16 or ESCO2 or MBOAT1 or LCLAT1 or NAA20 or ZDHHC24 or ZDHHC14 or ZDHHC21 or LPCAT4 or ZDHHC13 or ZDHHC20 or ZDHHC23 or ZDHHC17 or ZDHHC9 or ZDHHC11 or ZDHHC18 or ZDHHC11B or NAA80
   Evidence: PMID 9870464, 9755286, 10833489, 9526099

3. HMR_1091, EC 2.3.1.-
   CoA + H+ + N-acetyl-LTE4 <-> acetyl-CoA + leukotriene E4  (nucleus)
   Genes: ZDHHC6 or LPCAT2 or NAT14 or SH3GLB1 or ZDHHC8 or NAA10 or PORCN or PLA2G15 or ZDHHC2 or YKT6 or NAT9 or NAA40 or LPCAT3 or NAA50 or NAA60 or LPGAT1 or MBOAT7 or PLAAT2 or NAT10 or ZDHHC4 or ESCO1 or LIPT1 or LPCAT1 or ZDHHC7 or ZDHHC5 or ZDHHC12 or ZDHHC3 or ZDHHC16 or ESCO2 or MBOAT1 or LCLAT1 or NAA20 or ZDHHC24 or ZDHHC14 or ZDHHC21 or LPCAT4 or ZDHHC13 or ZDHHC20 or ZDHHC23 or ZDHHC17 or ZDHHC9 or ZDHHC11 or ZDHHC18 or ZDHHC11B or NAA80
   Evidence: PMID 9870464, 9755286, 10833489, 9526099

4. HMR_1093, EC 1.13.11.31, 1.13.11.34
   5,6-epoxytetraene + H2O + NADP+ <-> H+ + leukotriene A4 + NADPH + O2  (cytosol)
   Genes: ALOX5
   Evidence: PMID 10224163, 9870464, 11323741

5. HMR_1080, EC 3.3.2.6, 3.4.11.6
   H2O + leukotriene A4 -> leukotriene B4  (cytosol)
   Genes: LTA4H or RNPEP
   Evidence: PMID 6490615, 2995393

6. HMR_1100, EC 1.1.1.184
   leukotriene B4 + NAD+ -> 12-keto-LTB4 + H+ + NADH  (cytosol)
   Genes: DHRS4 or CBR1 or CBR3
   Evidence: PMID 9862787, 11368003, 9799565

7. HMR_1107, EC 1.14.13.30
   12-keto-LTB4 + H+ + NADPH + O2 -> 12-oxo-20-hydroxy-LTB4 + H2O + NADP+  (cytosol)
   Genes: CYP4F11
   Evidence: PMID 9799565, 9862787, 11368003

8. HMR_1109, EC 1.14.13.30
   12-oxo-20-hydroxy-LTB4 + H+ + NADPH + O2 -> 12-oxo-20-dihydroxy-LTB4 + H2O + NADP+  (cytosol)
   Genes: CYP4F11
   Evidence: PMID 9799565, 9862787, 11368003

9. HMR_1111, EC 1.14.13.30
   12-oxo-20-dihydroxy-LTB4 + H+ + NADPH + O2 -> 12-oxo-20-trihydroxy-LTB4 + H2O + NADP+  (cytosol)
   Genes: CYP4F11
   Evidence: PMID 9799565, 9862787, 11368003

10. HMR_1119, EC 2.5.1.18
   12-keto-LTB4 + GSH <-> 12-oxo-c-LTB3  (cytosol)
   Genes: MGST1 or GSTP1 or MGST2 or GSTZ1 or GSTM1 or MGST3 or GSTO1 or GSTM4 or GSTA4 or GSTK1
   Evidence: PMID 8244977

11. HMR_1123, EC 1.1.1.184
   10,11-dihydro-12R-hydroxy-LTC4 + NADP+ <-> 12-oxo-c-LTB3 + H+ + NADPH  (cytosol)
   Genes: DHRS4 or CBR1 or CBR3
   Evidence: PMID 8244977

12. HMR_1228, EC 1.3.1.-
   12-keto-LTB4 + H+ + NADH -> 10,11-dihydro-12-oxo-LTB4 + NAD+  (cytosol)
   Genes: PTGR1 or HSD17B12
   Evidence: PMID 9862787, 8244977

13. HMR_1231, EC 1.1.1.184
   10,11-dihydro-12-oxo-LTB4 + H+ + NADPH -> 10,11-dihydro-LTB4 + NADP+  (cytosol)
   Genes: DHRS4 or CBR1 or CBR3
   Evidence: PMID 9862787, 8244977

14. HMR_1234, EC 1.14.13.30
   10,11-dihydro-LTB4 + H+ + NADPH + O2 -> 20-OH-10,11-dihydro-LTB4 + H2O + NADP+  (cytosol)
   Genes: CYP4F11
   Evidence: PMID 9862787, 8244977

15. HMR_1236, EC 1.14.13.30
   20-OH-10,11-dihydro-LTB4 + H+ + NADPH + O2 -> 10,11-dihydro-20-dihydroxy-LTB4 + H2O + NADP+  (cytosol)
   Genes: CYP4F11
   Evidence: PMID 9862787, 8244977

16. HMR_1238, EC 1.14.13.30
   10,11-dihydro-20-dihydroxy-LTB4 + H+ + NADPH + O2 -> 10,11-dihydro-20-trihydroxy-LTB4 + H2O + NADP+  (cytosol)
   Genes: CYP4F11
   Evidence: PMID 9862787, 8244977

17. HMR_1241
   10,11-dihydro-20-trihydroxy-LTB4 <-> 20-COOH-10,11-dihydro-LTB4 + H+ + H2O  (cytosol)

18. HMR_1244, EC 1.1.1.184
   20-COOH-10,11-dihydro-LTB4 + NADP+ -> 20-COOH-LTB4 + H+ + NADPH  (cytosol)
   Genes: DHRS4 or CBR1 or CBR3
   Evidence: PMID 9862787, 8847485

19. HMR_1132, EC 1.2.1.3
   20-COOH-LTB4 + 2 H+ + NADH <-> 20-oxo-LTB4 + H2O + NAD+  (cytosol)
   Genes: ALDH3A2 or ALDH1B1 or ALDH9A1
   Evidence: PMID 9799565, 9862787, 11368003

20. Alcohol Dehydrogenase, EC 1.1.1.1
   20-OH-LTB4 + NAD+ <-> 20-oxo-LTB4 + H+ + NADH  (cytosol)
   Genes: ADH5
   Evidence: PMID 9862787, 11368003, 9799565

21. HMR_1248, EC 6.2.1.3
   20-COOH-LTB4 + ATP + CoA <-> 20-CoA-20-oxo-LTB4 + AMP + PPi  (cytosol)
   Genes: ACSL4 or ACSL3 or SLC27A2 or ACSL1 or ACSL5
   Evidence: PMID 9784915

22. HMR_1263, EC 6.2.1.3
   10,11-dihydro-LTB4-CoA + AMP + PPi <-> 10,11-dihydro-LTB4 + ATP + CoA  (cytosol)
   Genes: ACSL4 or ACSL3 or SLC27A2 or ACSL1 or ACSL5
   Evidence: PMID 9784915

23. Carbonyl Reductase (NADPH), EC 1.1.1.184
   10,11-dihydro-12-epi-LTB4 + NADP+ <-> 10,11-dihydro-12-oxo-LTB4 + H+ + NADPH  (cytosol)
   Genes: DHRS4 or CBR1 or CBR3

24. Leukotriene-B4 20-Monooxygenase, EC 1.14.13.30
   H+ + leukotriene B4 + NADPH + O2 -> 20-OH-LTB4 + H2O + NADP+  (cytosol)
   Genes: CYP4F11

25. HMR_1137, EC 1.14.13.30
   20-OH-LTB4 + H+ + NADPH + O2 -> 20-dihydroxy-LTB4 + H2O + NADP+  (cytosol)
   Genes: CYP4F11
   Evidence: PMID 9799565, 9862787, 11368003

26. HMR_1139, EC 1.14.13.30
   20-dihydroxy-LTB4 + H+ + NADPH + O2 -> 20-trihydroxy-LTB4 + H2O + NADP+  (cytosol)
   Genes: CYP4F11
   Evidence: PMID 9799565, 9862787, 11368003

27. Leukotriene-C4 Synthase, EC 4.4.1.20
   GSH + leukotriene A4 -> leukotriene C4  (cytosol)
   Genes: LTC4S
   Evidence: PMID 8052639, 7937884

28. HMR_4796, EC 2.3.2.2
   H2O + leukotriene C4 -> glutamate + LTD4  (cytosol)
   Genes: GGT1 or GGT7 or GGTLC3
   Evidence: PMID 1968061

29. HMR_1096, EC 1.13.11.31, 1.13.11.34
   H+ + leukotriene A4 + NADPH + O2 -> 5,6-epoxytetraene + H2O + NADP+  (nucleus)
   Genes: ALOX5
   Evidence: PMID 10224163, 9870464, 11323741

30. HMR_1098, EC 1.1.1.-
   13,14-dihydro-15-oxo-lipoxin A4 + NADP+ <-> 15-oxo-lipoxin A4 + H+ + NADPH  (cytosol)
   Genes: HSD3B7 or DHRS2 or HTATIP2 or RDH10 or CBR4 or CTBP1 or RDH13 or BDH2 or HSD11B1L or HSD11B2 or SDR42E1 or WWOX or AKR1C1 or ADH5 or HSD17B11 or HSD17B8 or RDH14
   Evidence: PMID 10837478

31. HMR_1101, EC 1.1.1.184
   leukotriene B4 + NAD+ -> 12-keto-LTB4 + H+ + NADH  (mitochondria)
   Genes: DHRS4 or CBR1 or CBR3
   Evidence: PMID 9862787, 11368003, 9799565

32. HMR_1120, EC 2.5.1.18
   12-keto-LTB4 + GSH <-> 12-oxo-c-LTB3  (mitochondria)
   Genes: MGST1 or GSTP1 or MGST2 or GSTZ1 or GSTM1 or MGST3 or GSTO1 or GSTM4 or GSTA4 or GSTK1
   Evidence: PMID 8244977

33. HMR_1124, EC 1.1.1.184
   10,11-dihydro-12R-hydroxy-LTC4 + NADP+ <-> 12-oxo-c-LTB3 + H+ + NADPH  (mitochondria)
   Genes: DHRS4 or CBR1 or CBR3
   Evidence: PMID 8244977

34. HMR_1229, EC 1.3.1.-
   12-keto-LTB4 + H+ + NADH -> 10,11-dihydro-12-oxo-LTB4 + NAD+  (mitochondria)
   Genes: PTGR1 or HSD17B12
   Evidence: PMID 9862787, 8244977

35. HMR_1232, EC 1.1.1.184
   10,11-dihydro-12-oxo-LTB4 + H+ + NADPH -> 10,11-dihydro-LTB4 + NADP+  (mitochondria)
   Genes: DHRS4 or CBR1 or CBR3
   Evidence: PMID 9862787, 8244977

36. HMR_1264, EC 6.2.1.3
   10,11-dihydro-LTB4-CoA + AMP + PPi <-> 10,11-dihydro-LTB4 + ATP + CoA  (mitochondria)
   Genes: ACSL4 or ACSL3 or SLC27A2 or ACSL1 or ACSL5
   Evidence: PMID 9784915

37. HMR_1281, EC 1.1.1.184
   10,11-dihydro-12-epi-LTB4 + NADP+ <-> 10,11-dihydro-12-oxo-LTB4 + H+ + NADPH  (mitochondria)
   Genes: DHRS4 or CBR1 or CBR3

38. Carbonyl Reductase (NADPH), EC 1.1.1.184
   leukotriene B4 + NADP+ -> 12-keto-LTB4 + H+ + NADPH  (mitochondria)
   Genes: DHRS4 or CBR1 or CBR3
   Evidence: PMID 7929234, 1326548

39. HMR_1103, EC 1.1.1.184
   leukotriene B4 + NAD+ -> 12-keto-LTB4 + H+ + NADH  (endoplasmic reticulum)
   Genes: DHRS4 or CBR1 or CBR3
   Evidence: PMID 9862787, 11368003, 9799565

40. HMR_1108, EC 1.14.13.30
   12-keto-LTB4 + H+ + NADPH + O2 -> 12-oxo-20-hydroxy-LTB4 + H2O + NADP+  (endoplasmic reticulum)
   Genes: CYP4F11
   Evidence: PMID 9799565, 9862787, 11368003

41. HMR_1110, EC 1.14.13.30
   12-oxo-20-hydroxy-LTB4 + H+ + NADPH + O2 -> 12-oxo-20-dihydroxy-LTB4 + H2O + NADP+  (endoplasmic reticulum)
   Genes: CYP4F11
   Evidence: PMID 9799565, 9862787, 11368003

42. HMR_1112, EC 1.14.13.30
   12-oxo-20-dihydroxy-LTB4 + H+ + NADPH + O2 -> 12-oxo-20-trihydroxy-LTB4 + H2O + NADP+  (endoplasmic reticulum)
   Genes: CYP4F11
   Evidence: PMID 9799565, 9862787, 11368003

43. HMR_1121, EC 2.5.1.18
   12-keto-LTB4 + GSH <-> 12-oxo-c-LTB3  (endoplasmic reticulum)
   Genes: MGST1 or GSTP1 or MGST2 or GSTZ1 or GSTM1 or MGST3 or GSTO1 or GSTM4 or GSTA4 or GSTK1
   Evidence: PMID 8244977

44. HMR_1105, EC 1.1.1.184
   leukotriene B4 + NADP+ -> 12-keto-LTB4 + H+ + NADPH  (peroxisome)
   Genes: DHRS4 or CBR1 or CBR3
   Evidence: PMID 7929234, 1326548

45. HMR_1122, EC 2.5.1.18
   12-keto-LTB4 + GSH <-> 12-oxo-c-LTB3  (peroxisome)
   Genes: MGST1 or GSTP1 or MGST2 or GSTZ1 or GSTM1 or MGST3 or GSTO1 or GSTM4 or GSTA4 or GSTK1
   Evidence: PMID 8244977

46. HMR_1125, EC 1.1.1.184
   10,11-dihydro-12R-hydroxy-LTC4 + NADP+ <-> 12-oxo-c-LTB3 + H+ + NADPH  (peroxisome)
   Genes: DHRS4 or CBR1 or CBR3
   Evidence: PMID 8244977

47. HMR_1230, EC 1.3.1.-
   12-keto-LTB4 + H+ + NADH -> 10,11-dihydro-12-oxo-LTB4 + NAD+  (peroxisome)
   Genes: PTGR1 or HSD17B12
   Evidence: PMID 9862787, 8244977

48. HMR_1233, EC 1.1.1.184
   10,11-dihydro-12-oxo-LTB4 + H+ + NADPH -> 10,11-dihydro-LTB4 + NADP+  (peroxisome)
   Genes: DHRS4 or CBR1 or CBR3
   Evidence: PMID 9862787, 8244977

49. HMR_1266, EC 6.2.1.3
   10,11-dihydro-LTB4-CoA + AMP + PPi <-> 10,11-dihydro-LTB4 + ATP + CoA  (peroxisome)
   Genes: ACSL4 or ACSL3 or SLC27A2 or ACSL1 or ACSL5
   Evidence: PMID 9784915

50. HMR_1282, EC 1.1.1.184
   10,11-dihydro-12-epi-LTB4 + NADP+ <-> 10,11-dihydro-12-oxo-LTB4 + H+ + NADPH  (peroxisome)
   Genes: DHRS4 or CBR1 or CBR3

51. HMR_1106, EC 1.1.1.184
   leukotriene B4 + NAD+ -> 12-keto-LTB4 + H+ + NADH  (peroxisome)
   Genes: DHRS4 or CBR1 or CBR3
   Evidence: PMID 9862787, 11368003, 9799565

52. HMR_1116, EC 1.1.1.184
   12-oxo-10,11-dihydro-20-COOH-LTB4 + NADP+ <-> 12-oxo-20-carboxy-LTB4 + H+ + NADPH  (cytosol)
   Genes: DHRS4 or CBR1 or CBR3
   Evidence: PMID 8244977, 9862787

53. HMR_1117, EC 1.1.1.184
   12-oxo-10,11-dihydro-20-COOH-LTB4 + NADP+ <-> 12-oxo-20-carboxy-LTB4 + H+ + NADPH  (endoplasmic reticulum)
   Genes: DHRS4 or CBR1 or CBR3
   Evidence: PMID 8244977, 9862787

54. Leukotriene-B4 20-Monooxygenase, EC 1.14.13.30
   H+ + leukotriene B4 + NADPH + O2 -> 20-OH-LTB4 + H2O + NADP+  (mitochondria)
   Genes: CYP4F11

55. HMR_1130, EC 1.1.1.1
   20-OH-LTB4 + NAD+ <-> 20-oxo-LTB4 + H+ + NADH  (mitochondria)
   Genes: ADH5
   Evidence: PMID 9862787, 11368003, 9799565

56. HMR_1133, EC 1.2.1.3
   20-COOH-LTB4 + 2 H+ + NADH <-> 20-oxo-LTB4 + H2O + NAD+  (mitochondria)
   Genes: ALDH3A2 or ALDH1B1 or ALDH9A1
   Evidence: PMID 9799565, 9862787, 11368003

57. HMR_1128, EC 1.14.13.30
   H+ + leukotriene B4 + NADPH + O2 -> 20-OH-LTB4 + H2O + NADP+  (endoplasmic reticulum)
   Genes: CYP4F11

58. HMR_1131, EC 1.1.1.1
   20-OH-LTB4 + NAD+ <-> 20-oxo-LTB4 + H+ + NADH  (endoplasmic reticulum)
   Genes: ADH5
   Evidence: PMID 9862787, 11368003, 9799565

59. HMR_1134, EC 1.2.1.3
   20-COOH-LTB4 + 2 H+ + NADH <-> 20-oxo-LTB4 + H2O + NAD+  (endoplasmic reticulum)
   Genes: ALDH3A2 or ALDH1B1 or ALDH9A1
   Evidence: PMID 9799565, 9862787, 11368003

60. HMR_1138, EC 1.14.13.30
   20-OH-LTB4 + H+ + NADPH + O2 -> 20-dihydroxy-LTB4 + H2O + NADP+  (endoplasmic reticulum)
   Genes: CYP4F11
   Evidence: PMID 9799565, 9862787, 11368003

61. HMR_1140, EC 1.14.13.30
   20-dihydroxy-LTB4 + H+ + NADPH + O2 -> 20-trihydroxy-LTB4 + H2O + NADP+  (endoplasmic reticulum)
   Genes: CYP4F11
   Evidence: PMID 9799565, 9862787, 11368003

62. HMR_1146, EC 1.1.1.184
   5-oxo-6-trans-LTB4 + H+ + NADPH <-> 6-trans-LTB4 + NADP+  (cytosol)
   Genes: DHRS4 or CBR1 or CBR3
   Evidence: PMID 9694844

63. HMR_1147, EC 1.1.1.184
   5-oxo-6-trans-LTB4 + H+ + NADPH <-> 6-trans-LTB4 + NADP+  (mitochondria)
   Genes: DHRS4 or CBR1 or CBR3
   Evidence: PMID 9694844

64. HMR_1148, EC 1.1.1.184
   5-oxo-6-trans-LTB4 + H+ + NADPH <-> 6-trans-LTB4 + NADP+  (peroxisome)
   Genes: DHRS4 or CBR1 or CBR3
   Evidence: PMID 9694844

65. HMR_1149
   5-oxo-6-trans-LTB4 + H+ + NADPH <-> 6,7-dihydro-5-oxo-LTB4 + NADP+  (cytosol)
   Genes: CYP2D6 or CYP1A1 or CYP4F11 or CYP3A7-CYP3A51P

66. HMR_1153, EC 1.14.14.1
   6,7-dihydro-5-oxo-LTB4 + H+ + NADPH <-> 6,7-dihydro-LTB4 + NADP+  (cytosol)
   Genes: CYP2D6 or CYP1A1 or CYP4F11 or CYP3A7-CYP3A51P
   Evidence: PMID 9694844

67. HMR_1157, EC 6.2.1.3
   5-oxo-12(R)-hydroxy-eicosa-(8E,10E,14Z)-trienoyl-CoA + AMP + PPi <-> 6,7-dihydro-5-oxo-LTB4 + ATP + CoA  (cytosol)
   Genes: ACSL4 or ACSL3 or SLC27A2 or ACSL1 or ACSL5
   Evidence: PMID 9784915

68. HMR_1150
   5-oxo-6-trans-LTB4 + H+ + NADPH <-> 6,7-dihydro-5-oxo-LTB4 + NADP+  (mitochondria)
   Genes: CYP2D6 or CYP1A1 or CYP4F11 or CYP3A7-CYP3A51P

69. HMR_1154, EC 1.14.14.1
   6,7-dihydro-5-oxo-LTB4 + H+ + NADPH <-> 6,7-dihydro-LTB4 + NADP+  (mitochondria)
   Genes: CYP2D6 or CYP1A1 or CYP4F11 or CYP3A7-CYP3A51P
   Evidence: PMID 9694844

70. HMR_1158, EC 6.2.1.3
   5-oxo-12(R)-hydroxy-eicosa-(8E,10E,14Z)-trienoyl-CoA + AMP + PPi <-> 6,7-dihydro-5-oxo-LTB4 + ATP + CoA  (mitochondria)
   Genes: ACSL4 or ACSL3 or SLC27A2 or ACSL1 or ACSL5
   Evidence: PMID 9784915

71. HMR_1151
   5-oxo-6-trans-LTB4 + H+ + NADPH <-> 6,7-dihydro-5-oxo-LTB4 + NADP+  (endoplasmic reticulum)
   Genes: CYP2D6 or CYP1A1 or CYP4F11 or CYP3A7-CYP3A51P

72. HMR_1155, EC 1.14.14.1
   6,7-dihydro-5-oxo-LTB4 + H+ + NADPH <-> 6,7-dihydro-LTB4 + NADP+  (endoplasmic reticulum)
   Genes: CYP2D6 or CYP1A1 or CYP4F11 or CYP3A7-CYP3A51P
   Evidence: PMID 9694844

73. HMR_1159, EC 6.2.1.3
   5-oxo-12(R)-hydroxy-eicosa-(8E,10E,14Z)-trienoyl-CoA + AMP + PPi <-> 6,7-dihydro-5-oxo-LTB4 + ATP + CoA  (endoplasmic reticulum)
   Genes: ACSL4 or ACSL3 or SLC27A2 or ACSL1 or ACSL5
   Evidence: PMID 9784915

74. HMR_1152
   5-oxo-6-trans-LTB4 + H+ + NADPH <-> 6,7-dihydro-5-oxo-LTB4 + NADP+  (peroxisome)
   Genes: CYP2D6 or CYP1A1 or CYP4F11 or CYP3A7-CYP3A51P

75. HMR_1156, EC 1.14.14.1
   6,7-dihydro-5-oxo-LTB4 + H+ + NADPH <-> 6,7-dihydro-LTB4 + NADP+  (peroxisome)
   Genes: CYP2D6 or CYP1A1 or CYP4F11 or CYP3A7-CYP3A51P
   Evidence: PMID 9694844

76. HMR_1160, EC 6.2.1.3
   5-oxo-12(R)-hydroxy-eicosa-(8E,10E,14Z)-trienoyl-CoA + AMP + PPi <-> 6,7-dihydro-5-oxo-LTB4 + ATP + CoA  (peroxisome)
   Genes: ACSL4 or ACSL3 or SLC27A2 or ACSL1 or ACSL5
   Evidence: PMID 9784915

77. HMR_1161, EC 1.3.3.6
   5-oxo-12(R)-hydroxy-eicosa-(8E,10E,14Z)-trienoyl-CoA + O2 -> 5-oxo-12(R)-hydroxy-eicosa-(2E,8E,10E,14Z)-tetraenoyl-CoA + H2O2  (mitochondria)
   Genes: ACOX3 or ACOX1
   Evidence: PMID 7649996

78. HMR_1163, EC 4.2.1.17
   5-oxo-12(R)-hydroxy-eicosa-(2E,8E,10E,14Z)-tetraenoyl-CoA + H2O -> 3(S),12(R)-dihydroxy-5-oxo-eicosa-(8E,10E,14Z)-trienoyl-CoA  (mitochondria)
   Genes: HADHA and EHHADH and ECHS1
   Evidence: PMID 7649996

79. HMR_1165, EC 1.1.1.35, 1.1.1.211
   3(S),12(R)-dihydroxy-5-oxo-eicosa-(8E,10E,14Z)-trienoyl-CoA + NAD+ -> 3,5-dioxo-12(R)-hydroxy-eicosa-(8E,10E,14Z)-trienoyl-CoA + H+ + NADH  (mitochondria)
   Genes: HSD17B10 and HADHA and HADH
   Evidence: PMID 7649996

80. HMR_1167, EC 2.3.1.16, 1.1.1.211
   3,5-dioxo-12(R)-hydroxy-eicosa-(8E,10E,14Z)-trienoyl-CoA + CoA -> 3-oxo-10(R)-hydroxy-octadeca-(6E,8E,12Z)-trienoyl-CoA + acetyl-CoA  (mitochondria)
   Genes: HADHA and HADHB and ACAA2
   Evidence: PMID 7649996

81. HMR_1170, EC 3.1.2.2
   3-oxo-10(R)-hydroxy-octadeca-(6E,8E,12Z)-trienoyl-CoA + H2O -> 3-oxo-10(R)-hydroxy-octadeca-(6E,8E,12Z)-trienoate + CoA + H+  (mitochondria)
   Genes: ACOT7
   Evidence: PMID 11673457

82. HMR_1162, EC 1.3.3.6
   5-oxo-12(R)-hydroxy-eicosa-(8E,10E,14Z)-trienoyl-CoA + O2 -> 5-oxo-12(R)-hydroxy-eicosa-(2E,8E,10E,14Z)-tetraenoyl-CoA + H2O2  (peroxisome)
   Genes: ACOX3 or ACOX1
   Evidence: PMID 7649996

83. HMR_1164, EC 4.2.1.17
   5-oxo-12(R)-hydroxy-eicosa-(2E,8E,10E,14Z)-tetraenoyl-CoA + H2O -> 3(S),12(R)-dihydroxy-5-oxo-eicosa-(8E,10E,14Z)-trienoyl-CoA  (peroxisome)
   Genes: HADHA and EHHADH and ECI1 and ECI2
   Evidence: PMID 7649996

84. HMR_1166, EC 1.1.1.35, 1.1.1.211
   3(S),12(R)-dihydroxy-5-oxo-eicosa-(8E,10E,14Z)-trienoyl-CoA + NAD+ -> 3,5-dioxo-12(R)-hydroxy-eicosa-(8E,10E,14Z)-trienoyl-CoA + H+ + NADH  (peroxisome)
   Genes: ACAA1 and EHHADH and HSD17B4
   Evidence: PMID 7649996

85. HMR_1168, EC 2.3.1.16
   3,5-dioxo-12(R)-hydroxy-eicosa-(8E,10E,14Z)-trienoyl-CoA + CoA -> 3-oxo-10(R)-hydroxy-octadeca-(6E,8E,12Z)-trienoyl-CoA + acetyl-CoA  (peroxisome)
   Genes: ACAA1 and MYO5B
   Evidence: PMID 7649996

86. HMR_1171, EC 3.1.2.2
   3-oxo-10(R)-hydroxy-octadeca-(6E,8E,12Z)-trienoyl-CoA + H2O -> 3-oxo-10(R)-hydroxy-octadeca-(6E,8E,12Z)-trienoate + CoA + H+  (peroxisome)
   Genes: ACOT7
   Evidence: PMID 11673457

87. HMR_1186
   5-oxo-(6E)-12-epi-LTB4 <-> 5-oxo-12-HETE  (cytosol)
   Evidence: PMID 1326548, 7929234

88. HMR_1190, EC 1.1.1.184
   5-oxo-(6E)-12-epi-LTB4 + H+ + NADPH <-> 6-trans-12-epi-LTB4 + NADP+  (cytosol)
   Genes: DHRS4 or CBR1 or CBR3
   Evidence: PMID 9694844

89. HMR_1191, EC 1.1.1.184
   5-oxo-(6E)-12-epi-LTB4 + H+ + NADPH <-> 6-trans-12-epi-LTB4 + NADP+  (mitochondria)
   Genes: DHRS4 or CBR1 or CBR3
   Evidence: PMID 9694844

90. HMR_1192, EC 1.1.1.184
   5-oxo-(6E)-12-epi-LTB4 + H+ + NADPH <-> 6-trans-12-epi-LTB4 + NADP+  (peroxisome)
   Genes: DHRS4 or CBR1 or CBR3
   Evidence: PMID 9694844

91. HMR_1193, EC 1.14.14.1
   5-oxo-(6E)-12-epi-LTB4 + H+ + NADPH <-> 6,7-dihydro-5-oxo-12-epi-LTB4 + NADP+  (cytosol)
   Genes: CYP2D6 or CYP1A1 or CYP4F11 or CYP3A7-CYP3A51P
   Evidence: PMID 9694844

92. HMR_1200, EC 6.2.1.3
   5-oxo-12(S)-hydroxy-eicosa-(8E,10E,14Z)-trienoyl-CoA + AMP + PPi <-> 6,7-dihydro-5-oxo-12-epi-LTB4 + ATP + CoA  (cytosol)
   Genes: ACSL4 or ACSL3 or SLC27A2 or ACSL1 or ACSL5
   Evidence: PMID 9784915

93. HMR_1194, EC 1.14.14.1
   5-oxo-(6E)-12-epi-LTB4 + H+ + NADPH <-> 6,7-dihydro-5-oxo-12-epi-LTB4 + NADP+  (mitochondria)
   Genes: CYP2D6 or CYP1A1 or CYP4F11 or CYP3A7-CYP3A51P
   Evidence: PMID 9694844

94. HMR_1201, EC 6.2.1.3
   5-oxo-12(S)-hydroxy-eicosa-(8E,10E,14Z)-trienoyl-CoA + AMP + PPi <-> 6,7-dihydro-5-oxo-12-epi-LTB4 + ATP + CoA  (mitochondria)
   Genes: ACSL4 or ACSL3 or SLC27A2 or ACSL1 or ACSL5
   Evidence: PMID 9784915

95. HMR_1195, EC 1.14.14.1
   5-oxo-(6E)-12-epi-LTB4 + H+ + NADPH <-> 6,7-dihydro-5-oxo-12-epi-LTB4 + NADP+  (endoplasmic reticulum)
   Genes: CYP2D6 or CYP1A1 or CYP4F11 or CYP3A7-CYP3A51P
   Evidence: PMID 9694844

96. HMR_1202, EC 6.2.1.3
   5-oxo-12(S)-hydroxy-eicosa-(8E,10E,14Z)-trienoyl-CoA + AMP + PPi <-> 6,7-dihydro-5-oxo-12-epi-LTB4 + ATP + CoA  (endoplasmic reticulum)
   Genes: ACSL4 or ACSL3 or SLC27A2 or ACSL1 or ACSL5
   Evidence: PMID 9784915

97. HMR_1196, EC 1.14.14.1
   5-oxo-(6E)-12-epi-LTB4 + H+ + NADPH <-> 6,7-dihydro-5-oxo-12-epi-LTB4 + NADP+  (peroxisome)
   Genes: CYP2D6 or CYP1A1 or CYP4F11 or CYP3A7-CYP3A51P
   Evidence: PMID 9694844

98. HMR_1203, EC 6.2.1.3
   5-oxo-12(S)-hydroxy-eicosa-(8E,10E,14Z)-trienoyl-CoA + AMP + PPi <-> 6,7-dihydro-5-oxo-12-epi-LTB4 + ATP + CoA  (peroxisome)
   Genes: ACSL4 or ACSL3 or SLC27A2 or ACSL1 or ACSL5
   Evidence: PMID 9784915

99. HMR_1204, EC 1.3.3.6
   5-oxo-12(S)-hydroxy-eicosa-(8E,10E,14Z)-trienoyl-CoA + O2 -> 5-oxo-12(S)-hydroxy-eicosa-(2E,8E,10E,14Z)-tetraenoyl-CoA + H2O2  (mitochondria)
   Genes: ACOX3 or ACOX1
   Evidence: PMID 7649996

100. HMR_1206, EC 4.2.1.17
   5-oxo-12(S)-hydroxy-eicosa-(2E,8E,10E,14Z)-tetraenoyl-CoA + H2O -> 3(S),12(S)-dihydroxy-5-oxo-eicosa-(8E,10E,14Z)-trienoyl-CoA  (mitochondria)
   Genes: HADHA and EHHADH and ECHS1
   Evidence: PMID 7649996

101. HMR_1208, EC 1.1.1.35, 1.1.1.211
   3(S),12(S)-dihydroxy-5-oxo-eicosa-(8E,10E,14Z)-trienoyl-CoA + NAD+ -> 3,5-dioxo-12(S)-hydroxy-eicosa-(8E,10E,14Z)-trienoyl-CoA + H+ + NADH  (mitochondria)
   Genes: HSD17B10 and HADHA and HADH
   Evidence: PMID 7649996

102. HMR_1210, EC 2.3.1.16, 1.1.1.211
   3,5-dioxo-12(S)-hydroxy-eicosa-(8E,10E,14Z)-trienoyl-CoA + CoA -> 3-oxo-10(S)-hydroxy-octadeca-(6E,8E,12Z)-trienoyl-CoA + acetyl-CoA  (mitochondria)
   Genes: HADHA and HADHB and ACAA2
   Evidence: PMID 7649996

103. HMR_1212, EC 3.1.2.2
   3-oxo-10(S)-hydroxy-octadeca-(6E,8E,12Z)-trienoyl-CoA + H2O -> 3-oxo-10(S)-hydroxy-octadeca-(6E,8E,12Z)-trienoate + CoA + H+  (mitochondria)
   Genes: ACOT7
   Evidence: PMID 11673457

104. HMR_1205, EC 1.3.3.6
   5-oxo-12(S)-hydroxy-eicosa-(8E,10E,14Z)-trienoyl-CoA + O2 -> 5-oxo-12(S)-hydroxy-eicosa-(2E,8E,10E,14Z)-tetraenoyl-CoA + H2O2  (peroxisome)
   Genes: ACOX3 or ACOX1
   Evidence: PMID 7649996

105. HMR_1207, EC 4.2.1.17
   5-oxo-12(S)-hydroxy-eicosa-(2E,8E,10E,14Z)-tetraenoyl-CoA + H2O -> 3(S),12(S)-dihydroxy-5-oxo-eicosa-(8E,10E,14Z)-trienoyl-CoA  (peroxisome)
   Genes: HADHA and EHHADH and ECI1 and ECI2
   Evidence: PMID 7649996

106. HMR_1209, EC 1.1.1.35, 1.1.1.211
   3(S),12(S)-dihydroxy-5-oxo-eicosa-(8E,10E,14Z)-trienoyl-CoA + NAD+ -> 3,5-dioxo-12(S)-hydroxy-eicosa-(8E,10E,14Z)-trienoyl-CoA + H+ + NADH  (peroxisome)
   Genes: ACAA1 and EHHADH and HSD17B4
   Evidence: PMID 7649996

107. HMR_1211, EC 2.3.1.16
   3,5-dioxo-12(S)-hydroxy-eicosa-(8E,10E,14Z)-trienoyl-CoA + CoA -> 3-oxo-10(S)-hydroxy-octadeca-(6E,8E,12Z)-trienoyl-CoA + acetyl-CoA  (peroxisome)
   Genes: ACAA1 and MYO5B
   Evidence: PMID 7649996

108. HMR_1213, EC 3.1.2.2
   3-oxo-10(S)-hydroxy-octadeca-(6E,8E,12Z)-trienoyl-CoA + H2O -> 3-oxo-10(S)-hydroxy-octadeca-(6E,8E,12Z)-trienoate + CoA + H+  (peroxisome)
   Genes: ACOT7
   Evidence: PMID 11673457

109. HMR_1245, EC 1.1.1.184
   20-COOH-10,11-dihydro-LTB4 + NADP+ -> 20-COOH-LTB4 + H+ + NADPH  (mitochondria)
   Genes: DHRS4 or CBR1 or CBR3
   Evidence: PMID 9862787, 8847485

110. HMR_1249, EC 6.2.1.3
   20-COOH-LTB4 + ATP + CoA <-> 20-CoA-20-oxo-LTB4 + AMP + PPi  (mitochondria)
   Genes: ACSL4 or ACSL3 or SLC27A2 or ACSL1 or ACSL5
   Evidence: PMID 9784915

111. HMR_1253, EC 1.3.3.6
   20-CoA-20-oxo-LTB4 + O2 -> (18E)-20-oxo-20-CoA-LTB4 + H2O2  (mitochondria)
   Genes: ACOX3 or ACOX1
   Evidence: PMID 12054595

112. HMR_1255, EC 4.2.1.17
   (18E)-20-oxo-20-CoA-LTB4 + H2O -> 20-CoA-20-oxo-18r-hydroxy-LTB4  (mitochondria)
   Genes: HADHA and EHHADH and ECHS1
   Evidence: PMID 12054595

113. HMR_1257, EC 1.1.1.35, 1.1.1.211
   20-CoA-20-oxo-18r-hydroxy-LTB4 + NAD+ -> 18,20-dioxo-20-CoA-LTB4 + H+ + NADH  (mitochondria)
   Genes: HSD17B10 and HADHA and HADH
   Evidence: PMID 12054595

114. HMR_1259, EC 2.3.1.16, 1.1.1.211
   18,20-dioxo-20-CoA-LTB4 + CoA -> 18-CoA-18-oxo-dinor-LTB4 + acetyl-CoA  (mitochondria)
   Genes: HADHA and HADHB and ACAA2
   Evidence: PMID 12054595

115. HMR_1261, EC 3.1.2.2
   18-CoA-18-oxo-dinor-LTB4 + H2O -> CoA + H+ + omega-carboxy-trinor-LTB4  (mitochondria)
   Genes: ACOT7
   Evidence: PMID 11673457

116. HMR_1246, EC 1.1.1.184
   20-COOH-10,11-dihydro-LTB4 + NADP+ -> 20-COOH-LTB4 + H+ + NADPH  (peroxisome)
   Genes: DHRS4 or CBR1 or CBR3
   Evidence: PMID 9862787, 8847485

117. HMR_1251, EC 6.2.1.3
   20-COOH-LTB4 + ATP + CoA <-> 20-CoA-20-oxo-LTB4 + AMP + PPi  (peroxisome)
   Genes: ACSL4 or ACSL3 or SLC27A2 or ACSL1 or ACSL5
   Evidence: PMID 9784915

118. HMR_1254, EC 1.3.3.6
   20-CoA-20-oxo-LTB4 + O2 -> (18E)-20-oxo-20-CoA-LTB4 + H2O2  (peroxisome)
   Genes: ACOX3 or ACOX1
   Evidence: PMID 12054595

119. HMR_1256, EC 4.2.1.17
   (18E)-20-oxo-20-CoA-LTB4 + H2O -> 20-CoA-20-oxo-18r-hydroxy-LTB4  (peroxisome)
   Genes: HADHA and EHHADH and ECI1 and ECI2
   Evidence: PMID 12054595

120. HMR_1258, EC 1.1.1.35, 1.1.1.211
   20-CoA-20-oxo-18r-hydroxy-LTB4 + NAD+ -> 18,20-dioxo-20-CoA-LTB4 + H+ + NADH  (peroxisome)
   Genes: ACAA1 and EHHADH and HSD17B4
   Evidence: PMID 12054595

121. HMR_1260, EC 2.3.1.16
   18,20-dioxo-20-CoA-LTB4 + CoA -> 18-CoA-18-oxo-dinor-LTB4 + acetyl-CoA  (peroxisome)
   Genes: ACAA1 and MYO5B
   Evidence: PMID 12054595

122. HMR_1262, EC 3.1.2.2
   18-CoA-18-oxo-dinor-LTB4 + H2O -> CoA + H+ + omega-carboxy-trinor-LTB4  (peroxisome)
   Genes: ACOT7
   Evidence: PMID 11673457

123. HMR_1250, EC 6.2.1.3
   20-COOH-LTB4 + ATP + CoA <-> 20-CoA-20-oxo-LTB4 + AMP + PPi  (endoplasmic reticulum)
   Genes: ACSL4 or ACSL3 or SLC27A2 or ACSL1 or ACSL5
   Evidence: PMID 9784915

124. HMR_1265, EC 6.2.1.3
   10,11-dihydro-LTB4-CoA + AMP + PPi <-> 10,11-dihydro-LTB4 + ATP + CoA  (endoplasmic reticulum)
   Genes: ACSL4 or ACSL3 or SLC27A2 or ACSL1 or ACSL5
   Evidence: PMID 9784915

125. HMR_1235, EC 1.14.13.30
   10,11-dihydro-LTB4 + H+ + NADPH + O2 -> 20-OH-10,11-dihydro-LTB4 + H2O + NADP+  (endoplasmic reticulum)
   Genes: CYP4F11
   Evidence: PMID 9862787, 8244977

126. HMR_1237, EC 1.14.13.30
   20-OH-10,11-dihydro-LTB4 + H+ + NADPH + O2 -> 10,11-dihydro-20-dihydroxy-LTB4 + H2O + NADP+  (endoplasmic reticulum)
   Genes: CYP4F11
   Evidence: PMID 9862787, 8244977

127. HMR_1239, EC 1.14.13.30
   10,11-dihydro-20-dihydroxy-LTB4 + H+ + NADPH + O2 -> 10,11-dihydro-20-trihydroxy-LTB4 + H2O + NADP+  (endoplasmic reticulum)
   Genes: CYP4F11
   Evidence: PMID 9862787, 8244977

128. HMR_1270, EC 1.3.3.6
   10,11-dihydro-LTB4-CoA + O2 -> 5(S),12(R)-dihydroxy-eicosa-2,8-trans-6,14-cis-tetraenoyl-CoA + H2O2  (mitochondria)
   Genes: ACOX3 or ACOX1
   Evidence: PMID 11368003, 9862787

129. HMR_1272, EC 4.2.1.17
   5(S),12(R)-dihydroxy-eicosa-2,8-trans-6,14-cis-tetraenoyl-CoA + H2O -> 3(S),5(S),12(R)-trihydroxy-eicosa-8-trans-6,14-cis-trienoyl-CoA  (mitochondria)
   Genes: HADHA and EHHADH and ECHS1
   Evidence: PMID 11368003, 9862787

130. HMR_1274, EC 1.1.1.35, 1.1.1.211
   3(S),5(S),12(R)-trihydroxy-eicosa-8-trans-6,14-cis-trienoyl-CoA + NAD+ -> 3-oxo-5(S),12(R)-dihydroxy-eicosa-8-trans-6,14-cis-trienoyl-CoA + H+ + NADH  (mitochondria)
   Genes: HSD17B10 and HADHA and HADH
   Evidence: PMID 11368003, 9862787

131. HMR_1276, EC 2.3.1.16, 1.1.1.211
   3-oxo-5(S),12(R)-dihydroxy-eicosa-8-trans-6,14-cis-trienoyl-CoA + CoA -> 3(S),10(R)-OH-octadeca-6-trans-4,12-cis-trienoyl-CoA + acetyl-CoA  (mitochondria)
   Genes: HADHA and HADHB and ACAA2
   Evidence: PMID 9862787, 11368003

132. HMR_1278, EC 3.1.2.2
   3(S),10(R)-OH-octadeca-6-trans-4,12-cis-trienoyl-CoA + H2O -> 3(S),10(R)-OH-octadeca-6-trans-4,12-cis-trienoate + CoA + H+  (mitochondria)
   Genes: ACOT7
   Evidence: PMID 11673457

133. HMR_1271, EC 1.3.3.6
   10,11-dihydro-LTB4-CoA + O2 -> 5(S),12(R)-dihydroxy-eicosa-2,8-trans-6,14-cis-tetraenoyl-CoA + H2O2  (peroxisome)
   Genes: ACOX3 or ACOX1
   Evidence: PMID 11368003, 9862787

134. HMR_1273, EC 4.2.1.17
   5(S),12(R)-dihydroxy-eicosa-2,8-trans-6,14-cis-tetraenoyl-CoA + H2O -> 3(S),5(S),12(R)-trihydroxy-eicosa-8-trans-6,14-cis-trienoyl-CoA  (peroxisome)
   Genes: HADHA and EHHADH and ECI1 and ECI2
   Evidence: PMID 11368003, 9862787

135. HMR_1275, EC 1.1.1.35, 1.1.1.211
   3(S),5(S),12(R)-trihydroxy-eicosa-8-trans-6,14-cis-trienoyl-CoA + NAD+ -> 3-oxo-5(S),12(R)-dihydroxy-eicosa-8-trans-6,14-cis-trienoyl-CoA + H+ + NADH  (peroxisome)
   Genes: ACAA1 and EHHADH and HSD17B4
   Evidence: PMID 11368003, 9862787

136. HMR_1277, EC 2.3.1.16
   3-oxo-5(S),12(R)-dihydroxy-eicosa-8-trans-6,14-cis-trienoyl-CoA + CoA -> 3(S),10(R)-OH-octadeca-6-trans-4,12-cis-trienoyl-CoA + acetyl-CoA  (peroxisome)
   Genes: ACAA1 and MYO5B
   Evidence: PMID 9862787, 11368003

137. HMR_1279, EC 3.1.2.2
   3(S),10(R)-OH-octadeca-6-trans-4,12-cis-trienoyl-CoA + H2O -> 3(S),10(R)-OH-octadeca-6-trans-4,12-cis-trienoate + CoA + H+  (peroxisome)
   Genes: ACOT7
   Evidence: PMID 11673457

138. HMR_1287, EC 1.14.13.34
   H+ + leukotriene E4 + NADPH + O2 -> 20-hydroxy-LTE4 + H2O + NADP+  (peroxisome)
   Evidence: PMID 12054595

139. HMR_1288, EC 1.1.1.1
   20-hydroxy-LTE4 + NAD+ -> 20-oxo-LTE4 + H+ + NADH  (peroxisome)
   Genes: ADH5
   Evidence: PMID 12054595

140. HMR_1289, EC 1.2.1.3
   20-oxo-LTE4 + H2O + NAD+ -> 20-COOH-LTE4 + 2 H+ + NADH  (peroxisome)
   Genes: ALDH3A2 or ALDH1B1 or ALDH9A1
   Evidence: PMID 12054595

141. HMR_1290, EC 6.2.1.3
   20-COOH-LTE4-CoA + AMP + PPi <-> 20-COOH-LTE4 + ATP + CoA  (peroxisome)
   Genes: ACSL4 or ACSL3 or SLC27A2 or ACSL1 or ACSL5
   Evidence: PMID 9784915

142. HMR_1291, EC 1.3.3.6
   20-COOH-LTE4-CoA + O2 -> (18E)-20-oxo-20-CoA-LTE4 + H2O2  (peroxisome)
   Genes: ACOX3 or ACOX1
   Evidence: PMID 12054595

143. HMR_1292, EC 4.2.1.17
   (18E)-20-oxo-20-CoA-LTE4 + H2O -> 18(R)-hydroxy-20-oxo-20-CoA-LTE4  (peroxisome)
   Genes: HADHA and EHHADH and ECI1 and ECI2
   Evidence: PMID 12054595

144. HMR_1293, EC 1.1.1.35, 1.1.1.211
   18(R)-hydroxy-20-oxo-20-CoA-LTE4 + NAD+ -> 20-COOH-18-oxo-LTE4-CoA + H+ + NADH  (peroxisome)
   Genes: ACAA1 and EHHADH and HSD17B4
   Evidence: PMID 12054595

145. HMR_1294, EC 2.3.1.16
   20-COOH-18-oxo-LTE4-CoA + CoA -> acetyl-CoA + omega-COOH-dinor-LTE4-CoA  (peroxisome)
   Genes: ACAA1 and MYO5B
   Evidence: PMID 12054595

146. HMR_1295, EC 3.1.2.2
   18-COOH-LTE4 + CoA + H+ <-> H2O + omega-COOH-dinor-LTE4-CoA  (peroxisome)
   Genes: ACOT7
   Evidence: PMID 11673457

147. HMR_1296, EC 1.3.3.6
   O2 + omega-COOH-dinor-LTE4-CoA -> 18-COOH-(16E)-dinor-LTE5-CoA + 7 H+  (peroxisome)
   Genes: ACOX3 or ACOX1
   Evidence: PMID 12054595

148. HMR_1297, EC 1.3.1.34
   18-COOH-(15E)-dinor-LTE4-CoA + NADP+ <-> 18-COOH-(16E)-dinor-LTE5-CoA + H+ + NADPH  (peroxisome)
   Genes: DECR1 or DECR2
   Evidence: PMID 12054595

149. HMR_1298, EC 5.3.3.8
   16e-18-oxo-18-CoA-dinor-LTE4 <-> 18-COOH-(15E)-dinor-LTE4-CoA  (peroxisome)
   Genes: HADHA and EHHADH and ECI1 and ECI2
   Evidence: PMID 12054595

150. HMR_1301, EC 2.3.1.16
   16e-18-oxo-18-CoA-dinor-LTE4 + CoA -> acetyl-CoA + 5 H+ + omega-COOH-tetranor-LTE3-CoA  (peroxisome)
   Genes: ACAA1 and MYO5B

151. HMR_1303, EC 1.3.3.6
   5 H+ + O2 + omega-COOH-tetranor-LTE3-CoA -> (13E)-tetranor-16-oxo-16-CoA-LTE4 + H2O2  (peroxisome)
   Genes: ACOX3 or ACOX1

152. HMR_1304, EC 3.1.2.2
   (13E)-tetranor-16-oxo-16-CoA-LTE4 + H2O -> (13E)-tetranor-16-carboxy-LTE4 + CoA + H+  (peroxisome)
   Genes: ACOT7
   Evidence: PMID 11673457

Genes: LTA4H, RNPEP, LTC4S, GGT1, GGT7, ZDHHC6, LPCAT2, NAT14, SH3GLB1, ZDHHC8, NAA10, PORCN, PLA2G15, ZDHHC2, YKT6, NAT9, NAA40, LPCAT3, NAA50, NAA60, LPGAT1, MBOAT7, PLAAT2, NAT10, ZDHHC4, ESCO1, LIPT1, LPCAT1, ZDHHC7, ZDHHC5, ZDHHC12, ZDHHC3, ZDHHC16, ESCO2, MBOAT1, LCLAT1, NAA20, ZDHHC24, ZDHHC14, ZDHHC21, LPCAT4, ZDHHC13, ZDHHC20, ZDHHC23, ZDHHC17, ZDHHC9, ZDHHC11, ZDHHC18, ZDHHC11B, NAA80, ALOX5, HSD3B7, DHRS2, HTATIP2, RDH10, CBR4, CTBP1, RDH13, BDH2, HSD11B1L, HSD11B2, SDR42E1, WWOX, AKR1C1, ADH5, HSD17B11, HSD17B8, RDH14, DHRS4, CBR1, CBR3, CYP4F11, MGST1, GSTP1, MGST2, GSTZ1, GSTM1, MGST3, GSTO1, GSTM4, GSTA4, GSTK1, ALDH3A2, ALDH1B1, ALDH9A1, CYP2D6, CYP1A1, CYP3A7-CYP3A51P, ACSL4, ACSL3, SLC27A2, ACSL1, ACSL5, ACOX3, ACOX1, HADHA, EHHADH, ECHS1, ECI1, ECI2, HSD17B10, HADH, ACAA1, HSD17B4, HADHB, ACAA2, MYO5B, ACOT7, PTGR1, HSD17B12, DECR1, DECR2, GGTLC3

Subsystem: Leukotriene metabolism